One subsystem of AGORA2 Lachnospira multipara LB2003, a genome-scale metabolic model of Lachnospira multipara LB2003, version 2.01: 87 reactions and 10 genes.
Reactions are grouped by the subsystem they have in other AGORA2 strains.

- proton + Malonyl-[acyl-carrier protein] + Octanoyl-ACP (n-C8:0ACP) → 3-Oxodecanoyl-[acyl-carrier protein] + acyl carrier protein + Carbon dioxide in the cytoplasm. 3-oxoacyl-[acyl-carrier-protein] synthase (n-C10:0) (EC 2.3.1.41), encoded by T537_RS0108750 and T537_RS0108730.
- 3-Oxodecanoyl-[acyl-carrier protein] + proton + Nicotinamide adenine dinucleotide phosphate - reduced ⇌ (R)-3-Hydroxydecanoyl-[acyl-carrier protein] + Nicotinamide adenine dinucleotide phosphate in the cytoplasm. 3-oxoacyl-[acyl-carrier-protein] reductase (n-C10:0) (EC 1.1.1.100), encoded by T537_RS0102765 or T537_RS0108745 or T537_RS0110940 or T537_RS0102805 or T537_RS0110535.
- 10-methyl-undecanoyl-ACP + proton + Malonyl-[acyl-carrier protein] → 12-methyl-3-oxo-tridecanoyl-ACP + acyl carrier protein + Carbon dioxide in the cytoplasm. 10-methyl-undecanoyl-ACPmalonyl-[acyl-carrier-protein] C-acyltransferase (decarboxylating) (EC 2.3.1.41), encoded by T537_RS0108750 and T537_RS0108730.
- 12-methyl-3-oxo-tridecanoyl-ACP + proton + Nicotinamide adenine dinucleotide phosphate - reduced ⇌ 12-methyl-3-hydroxy-tridecanoyl-ACP + Nicotinamide adenine dinucleotide phosphate in the cytoplasm. 12-methyl-3-oxo-tridecanoyl-ACPNADP+ oxidoreductase (EC 1.1.1.100), encoded by T537_RS0102805 or T537_RS0110940 or T537_RS0110535 or T537_RS0102765 or T537_RS0108745.
- Decanoyl-ACP (n-C10:0ACP) + proton + Malonyl-[acyl-carrier protein] → 3-Oxododecanoyl-[acyl-carrier protein] + acyl carrier protein + Carbon dioxide in the cytoplasm. 3-oxoacyl-[acyl-carrier-protein] synthase (n-C12:0) (EC 2.3.1.41), encoded by T537_RS0108750 and T537_RS0108730.
- 3-Oxododecanoyl-[acyl-carrier protein] + proton + Nicotinamide adenine dinucleotide phosphate - reduced ⇌ (R)-3-Hydroxydodecanoyl-[acyl-carrier protein] + Nicotinamide adenine dinucleotide phosphate in the cytoplasm. 3-oxoacyl-[acyl-carrier-protein] reductase (n-C12:0) (EC 1.1.1.100), encoded by T537_RS0102765 or T537_RS0108745 or T537_RS0102805 or T537_RS0110535 or T537_RS0110940.
- 12-methyl-tridecanoyl-ACP + proton + Malonyl-[acyl-carrier protein] → 14-methyl-3-oxo-pentadecanoyl-ACP + acyl carrier protein + Carbon dioxide in the cytoplasm. 12-methyl-tridecanoyl-ACPmalonyl-[acyl-carrier-protein] C-acyltransferase (decarboxylating) (EC 2.3.1.41), encoded by T537_RS0108750 and T537_RS0108730.
- 14-methyl-3-oxo-pentadecanoyl-ACP + proton + Nicotinamide adenine dinucleotide phosphate - reduced ⇌ 14-methyl-3-hydroxy-pentadecanoyl-ACP + Nicotinamide adenine dinucleotide phosphate in the cytoplasm. 14-methyl-3-oxo-pentadecanoyl-ACPNADP+ oxidoreductase (EC 1.1.1.100), encoded by T537_RS0102805 or T537_RS0110940 or T537_RS0110535 or T537_RS0108745 or T537_RS0102765.
- Dodecanoyl-ACP (n-C12:0ACP) + proton + Malonyl-[acyl-carrier protein] → 3-Oxotetradecanoyl-[acyl-carrier protein] + acyl carrier protein + Carbon dioxide in the cytoplasm. 3-oxoacyl-[acyl-carrier-protein] synthase (n-C14:0) (EC 2.3.1.41), encoded by T537_RS0108730 and T537_RS0108750.
- 3-Oxotetradecanoyl-[acyl-carrier protein] + proton + Nicotinamide adenine dinucleotide phosphate - reduced ⇌ (R)-3-Hydroxytetradecanoyl-[acyl-carrier protein] + Nicotinamide adenine dinucleotide phosphate in the cytoplasm. 3-oxoacyl-[acyl-carrier-protein] reductase (n-C14:0) (EC 1.1.1.100), encoded by T537_RS0102765 or T537_RS0108745 or T537_RS0110940 or T537_RS0102805 or T537_RS0110535.
- proton + Malonyl-[acyl-carrier protein] + Myristoyl-ACP (n-C14:0ACP) → 3-Oxohexadecanoyl-[acyl-carrier protein] + acyl carrier protein + Carbon dioxide in the cytoplasm. 3-oxoacyl-[acyl-carrier-protein] synthase (n-C16:0) (EC 2.3.1.41), encoded by T537_RS0108750 and T537_RS0108730.
- 3-Oxohexadecanoyl-[acyl-carrier protein] + proton + Nicotinamide adenine dinucleotide phosphate - reduced ⇌ R-3-hydroxypalmitoyl-[acyl-carrier protein] + Nicotinamide adenine dinucleotide phosphate in the cytoplasm. 3-oxoacyl-[acyl-carrier-protein] reductase (n-C16:0) (EC 1.1.1.100), encoded by T537_RS0102765 or T537_RS0108745 or T537_RS0102805 or T537_RS0110940 or T537_RS0110535.
- proton + Malonyl-[acyl-carrier protein] + Palmitoyl-ACP (n-C16:0ACP) → 3-Oxooctadecanoyl-[acyl-carrier protein] + acyl carrier protein + Carbon dioxide in the cytoplasm. 3-oxoacyl-[acyl-carrier-protein] synthase (n-C18:0) (EC 2.3.1.41), encoded by T537_RS0108730 and T537_RS0108750.
- 3-Oxooctadecanoyl-[acyl-carrier protein] + proton + Nicotinamide adenine dinucleotide phosphate - reduced ⇌ (R)-3-Hydroxyoctadecanoyl-[acyl-carrier protein] + Nicotinamide adenine dinucleotide phosphate in the cytoplasm. 3-oxoacyl-[acyl-carrier-protein] reductase (n-C18:0) (EC 1.1.1.100), encoded by T537_RS0102765 or T537_RS0108745 or T537_RS0110940 or T537_RS0102805 or T537_RS0110535.
- 2-methylpropionyl-ACP,isobutyryl-ACP + proton + Malonyl-[acyl-carrier protein] → 4-methyl-3-oxo-pentanoyl-ACP + acyl carrier protein + Carbon dioxide in the cytoplasm. 2-methylpropionyl-ACPmalonyl-[acyl-carrier-protein] C-acyltransferase (decarboxylating) (EC 2.3.1.41), encoded by T537_RS0108730 and T537_RS0108750.
- 4-methyl-3-oxo-pentanoyl-ACP + proton + Nicotinamide adenine dinucleotide phosphate - reduced ⇌ 4-methyl-3-hydroxy-pentanoyl-ACP + Nicotinamide adenine dinucleotide phosphate in the cytoplasm. 4-methyl-3-oxo-pentanoyl-ACPNADP+ oxidoreductase (EC 1.1.1.100), encoded by T537_RS0110940 or T537_RS0102805 or T537_RS0110535 or T537_RS0102765 or T537_RS0108745.
- 3-methylbutanoyl-ACP,isovaleryl-ACP + proton + Malonyl-[acyl-carrier protein] → 5-methyl-3-oxo-hexanoyl-ACP + acyl carrier protein + Carbon dioxide in the cytoplasm. 3-methylbutanoyl-ACPmalonyl-[acyl-carrier-protein] C-acyltransferase (decarboxylating) (EC 2.3.1.41), encoded by T537_RS0108750 and T537_RS0108730.
- 5-methyl-3-oxo-hexanoyl-ACP + proton + Nicotinamide adenine dinucleotide phosphate - reduced ⇌ 5-methyl-3-hydroxy-hexanoyl-ACP + Nicotinamide adenine dinucleotide phosphate in the cytoplasm. 5-methyl-3-oxo-hexanoyl-ACPNADP+ oxidoreductase (EC 1.1.1.100), encoded by T537_RS0108745 or T537_RS0102765 or T537_RS0110940 or T537_RS0102805 or T537_RS0110535.
- 5-methyl-3-hydroxy-hexanoyl-ACP → 5-methyl-trans-hex-2-enoyl-ACP + Water in the cytoplasm. 5-methyl-3-hydroxy-hexanoyl-ACP hydro-lyase (EC 4.2.1.59), no gene assigned.
- 5-methyl-trans-hex-2-enoyl-ACP + proton + Nicotinamide adenine dinucleotide - reduced → 5-methyl-hexanoyl-ACP + Nicotinamide adenine dinucleotide in the cytoplasm. 5-methyl-trans-hex-2-enoyl-ACPNAD+ oxidoreductase (A-specific) (EC 1.3.1.9), no gene assigned.
- 5-methyl-hexanoyl-ACP + proton + Malonyl-[acyl-carrier protein] → 7-methyl-3-oxo-octanoyl-ACP + acyl carrier protein + Carbon dioxide in the cytoplasm. 5-methyl-hexanoyl-ACPmalonyl-[acyl-carrier-protein] C-acyltransferase (decarboxylating) (EC 2.3.1.41), encoded by T537_RS0108750 and T537_RS0108730.
- 7-methyl-3-oxo-octanoyl-ACP + proton + Nicotinamide adenine dinucleotide phosphate - reduced ⇌ 7-methyl-3-hydroxy-octanoyl-ACP + Nicotinamide adenine dinucleotide phosphate in the cytoplasm. 7-methyl-3-oxo-octanoyl-ACPNADP+ oxidoreductase (EC 1.1.1.100), encoded by T537_RS0102805 or T537_RS0110535 or T537_RS0110940 or T537_RS0102765 or T537_RS0108745.
- 7-methyl-3-hydroxy-octanoyl-ACP → 7-methyl-trans-oct-2-enoyl-ACP + Water in the cytoplasm. 7-methyl-3-hydroxy-octanoyl-ACP hydro-lyase (EC 4.2.1.59), no gene assigned.
- 7-methyl-trans-oct-2-enoyl-ACP + proton + Nicotinamide adenine dinucleotide phosphate - reduced → 7-methyl-octanoyl-ACP + Nicotinamide adenine dinucleotide phosphate in the cytoplasm. 7mtoct2eACP[c][e]:nad[c]P+ oxidoreductase (A-specific) (EC 1.3.1.10), no gene assigned.
- 7-methyl-octanoyl-ACP + proton + Malonyl-[acyl-carrier protein] → 9-methyl-3-oxo-decanoyl-ACP + acyl carrier protein + Carbon dioxide in the cytoplasm. 7-methyl-octanoyl-ACPmalonyl-[acyl-carrier-protein] C-acyltransferase (decarboxylating) (EC 2.3.1.41), encoded by T537_RS0108730 and T537_RS0108750.
- 9-methyl-3-oxo-decanoyl-ACP + proton + Nicotinamide adenine dinucleotide phosphate - reduced ⇌ 9-methyl-3-hydroxy-decanoyl-ACP + Nicotinamide adenine dinucleotide phosphate in the cytoplasm. 9-methyl-3-oxo-decanoyl-ACPNADP+ oxidoreductase (EC 1.1.1.100), encoded by T537_RS0108745 or T537_RS0102765 or T537_RS0110940 or T537_RS0102805 or T537_RS0110535.
- 9-methyl-3-hydroxy-decanoyl-ACP → 9-methyl-trans-dec-2-enoyl-ACP + Water in the cytoplasm. 9-methyl-3-hydroxy-decanoyl-ACP hydro-lyase (EC 4.2.1.59), no gene assigned.
- 9-methyl-trans-dec-2-enoyl-ACP + proton + Nicotinamide adenine dinucleotide - reduced → 9-methyl-decanoyl-ACP + Nicotinamide adenine dinucleotide in the cytoplasm. 9-methyl-trans-dec-2-enoyl-ACPNAD+ oxidoreductase (A-specific) (EC 1.3.1.9), no gene assigned.
- 9-methyl-decanoyl-ACP + proton + Malonyl-[acyl-carrier protein] → 11-methyl-3-oxo-dodecanoyl-ACP + acyl carrier protein + Carbon dioxide in the cytoplasm. 9-methyl-decanoyl-ACPmalonyl-[acyl-carrier-protein] C-acyltransferase (decarboxylating) (EC 2.3.1.41), encoded by T537_RS0108730 and T537_RS0108750.
- 11-methyl-3-oxo-dodecanoyl-ACP + proton + Nicotinamide adenine dinucleotide phosphate - reduced ⇌ 11-methyl-3-hydroxy-dodecanoyl-ACP + Nicotinamide adenine dinucleotide phosphate in the cytoplasm. 11-methyl-3-oxo-dodecanoyl-ACPNADP+ oxidoreductase (EC 1.1.1.100), encoded by T537_RS0108745 or T537_RS0102765 or T537_RS0102805 or T537_RS0110940 or T537_RS0110535.
- 11-methyl-3-hydroxy-dodecanoyl-ACP → 11-methyl-trans-dodec-2-enoyl-ACP + Water in the cytoplasm. 11-methyl-3-hydroxy-dodecanoyl-ACP hydro-lyase (EC 4.2.1.59), no gene assigned.
- 11-methyl-trans-dodec-2-enoyl-ACP + proton + Nicotinamide adenine dinucleotide - reduced → 11-methyl-dodecanoyl-ACP + Nicotinamide adenine dinucleotide in the cytoplasm. 11-methyl-trans-dodec-2-enoyl-ACPNAD+ oxidoreductase (A-specific) (EC 1.3.1.9), no gene assigned.
- 11-methyl-dodecanoyl-ACP + proton + Malonyl-[acyl-carrier protein] → 13-methyl-3-oxo-tetra-decanoyl-ACP + acyl carrier protein + Carbon dioxide in the cytoplasm. 11-methyl-dodecanoyl-ACPmalonyl-[acyl-carrier-protein] C-acyltransferase (decarboxylating) (EC 2.3.1.41), encoded by T537_RS0108730 and T537_RS0108750.
- 13-methyl-3-oxo-tetra-decanoyl-ACP + proton + Nicotinamide adenine dinucleotide phosphate - reduced ⇌ 13-methyl-3-hydroxy-tetra-decanoyl-ACP + Nicotinamide adenine dinucleotide phosphate in the cytoplasm. 13-methyl-3-oxo-tetra-decanoyl-ACPNADP+ oxidoreductase (EC 1.1.1.100), encoded by T537_RS0110535 or T537_RS0102805 or T537_RS0110940 or T537_RS0108745 or T537_RS0102765.
- 13-methyl-3-hydroxy-tetra-decanoyl-ACP → 13-methyl-trans-tetra-dec-2-enoyl-ACP + Water in the cytoplasm. 13-methyl-3-hydroxy-tetra-decanoyl-ACP hydro-lyase (EC 4.2.1.59), no gene assigned.
- 13-methyl-trans-tetra-dec-2-enoyl-ACP + proton + Nicotinamide adenine dinucleotide - reduced → 13-methyl-tetra-decanoyl-ACP + Nicotinamide adenine dinucleotide in the cytoplasm. 13-methyl-trans-tetra-dec-2-enoyl-ACPNAD+ oxidoreductase (A-specific) (EC 1.3.1.9), no gene assigned.
- 13-methyl-tetra-decanoyl-ACP + proton + Malonyl-[acyl-carrier protein] → 15-methyl-3-oxo-hexa-decanoyl-ACP + acyl carrier protein + Carbon dioxide in the cytoplasm. 13-methyl-tetra-decanoyl-ACPmalonyl-[acyl-carrier-protein] C-acyltransferase (decarboxylating) (EC 2.3.1.41), encoded by T537_RS0108750 and T537_RS0108730.
- 15-methyl-3-oxo-hexa-decanoyl-ACP + proton + Nicotinamide adenine dinucleotide phosphate - reduced ⇌ 15-methyl-3-hydroxy-hexa-decanoyl-ACP + Nicotinamide adenine dinucleotide phosphate in the cytoplasm. 15-methyl-3-oxo-hexa-decanoyl-ACPNADP+ oxidoreductase (EC 1.1.1.100), encoded by T537_RS0102765 or T537_RS0108745 or T537_RS0110940 or T537_RS0102805 or T537_RS0110535.
- 15-methyl-3-hydroxy-hexa-decanoyl-ACP → 15-methyl-trans-hexa-dec-2-enoyl-ACP + Water in the cytoplasm. 15-methyl-3-hydroxy-hexa-decanoyl-ACP hydro-lyase (EC 4.2.1.59), no gene assigned.
- 15-methyl-trans-hexa-dec-2-enoyl-ACP + proton + Nicotinamide adenine dinucleotide phosphate - reduced → 15-methyl-hexa-decanoyl-ACP + Nicotinamide adenine dinucleotide phosphate in the cytoplasm. 15mtpalm2eACP[c][e]:nad[c]P+ oxidoreductase (A-specific) (EC 1.3.1.10), no gene assigned.
- 2-methylbutanoyl-ACP,2-methylbutyryl-ACP + proton + Malonyl-[acyl-carrier protein] → 4-methyl-3-oxo-hexanoyl-ACP + acyl carrier protein + Carbon dioxide in the cytoplasm. 4-methyl-3-oxo-hexanoyl-ACPmalonyl-[acyl-carrier-protein] C-acyltransferase (decarboxylating) (EC 2.3.1.41), encoded by T537_RS0108750 and T537_RS0108730.
- 4-methyl-3-oxo-hexanoyl-ACP + proton + Nicotinamide adenine dinucleotide phosphate - reduced ⇌ 4-methyl-3-hydroxy-hexanoyl-ACP + Nicotinamide adenine dinucleotide phosphate in the cytoplasm. 4-methyl-3-oxo-hexanoyl-ACPNADP+ oxidoreductase (EC 1.1.1.100), encoded by T537_RS0108745 or T537_RS0102765 or T537_RS0110535 or T537_RS0102805 or T537_RS0110940.
- 4-methyl-3-hydroxy-hexanoyl-ACP → 4-methyl-trans-hex-2-enoyl-ACP + Water in the cytoplasm. 4-methyl-3-hydroxy-hexanoyl-ACP hydro-lyase (EC 4.2.1.59), no gene assigned.
- 4-methyl-trans-hex-2-enoyl-ACP + proton + Nicotinamide adenine dinucleotide phosphate - reduced → 4-methyl-hexanoyl-ACP + Nicotinamide adenine dinucleotide phosphate in the cytoplasm. 4mthex2eACP[c][e]:nad[c]P+ oxidoreductase (A-specific) (EC 1.3.1.10), no gene assigned.
- 4-methyl-hexanoyl-ACP + proton + Malonyl-[acyl-carrier protein] → 6-methyl-3-oxo-octanoyl-ACP + acyl carrier protein + Carbon dioxide in the cytoplasm. 4-methyl-hexanoyl-ACPmalonyl-[acyl-carrier-protein] C-acyltransferase (decarboxylating) (EC 2.3.1.41), encoded by T537_RS0108750 and T537_RS0108730.
- 6-methyl-3-oxo-octanoyl-ACP + proton + Nicotinamide adenine dinucleotide phosphate - reduced ⇌ 6-methyl-3-hydroxy-octanoyl-ACP + Nicotinamide adenine dinucleotide phosphate in the cytoplasm. 6-methyl-3-oxo-octanoyl-ACPNADP+ oxidoreductase (EC 1.1.1.100), encoded by T537_RS0102765 or T537_RS0108745 or T537_RS0110535 or T537_RS0102805 or T537_RS0110940.
- 6-methyl-3-hydroxy-octanoyl-ACP → 6-methyl-trans-oct-2-enoyl-ACP + Water in the cytoplasm. 6-methyl-3-hydroxy-octanoyl-ACP hydro-lyase (EC 4.2.1.59), no gene assigned.
- 6-methyl-trans-oct-2-enoyl-ACP + proton + Nicotinamide adenine dinucleotide - reduced → 6-methyl-octanoyl-ACP + Nicotinamide adenine dinucleotide in the cytoplasm. 6-methyl-trans-oct-2-enoyl-ACPNAD+ oxidoreductase (A-specific) (EC 1.3.1.9), no gene assigned.
- 6-methyl-octanoyl-ACP + proton + Malonyl-[acyl-carrier protein] → 8-methyl-3-oxo-decanoyl-ACP + acyl carrier protein + Carbon dioxide in the cytoplasm. 6-methyl-octanoyl-ACPmalonyl-[acyl-carrier-protein] C-acyltransferase (decarboxylating) (EC 2.3.1.41), encoded by T537_RS0108730 and T537_RS0108750.
- 8-methyl-3-oxo-decanoyl-ACP + proton + Nicotinamide adenine dinucleotide phosphate - reduced ⇌ 8-methyl-3-hydroxy-decanoyl-ACP + Nicotinamide adenine dinucleotide phosphate in the cytoplasm. 8-methyl-3-oxo-decanoyl-ACPNADP+ oxidoreductase (EC 1.1.1.100), encoded by T537_RS0102765 or T537_RS0108745 or T537_RS0102805 or T537_RS0110940 or T537_RS0110535.
- 8-methyl-3-hydroxy-decanoyl-ACP → 8-methyl-trans-dec-2-enoyl-ACP + Water in the cytoplasm. 8-methyl-3-hydroxy-decanoyl-ACP hydro-lyase (EC 4.2.1.59), no gene assigned.
- 8-methyl-trans-dec-2-enoyl-ACP + proton + Nicotinamide adenine dinucleotide - reduced → 8-methyl-decanoyl-ACP + Nicotinamide adenine dinucleotide in the cytoplasm. 8-methyl-trans-dec-2-enoyl-ACPNAD+ oxidoreductase (A-specific) (EC 1.3.1.9), no gene assigned.
- 8-methyl-decanoyl-ACP + proton + Malonyl-[acyl-carrier protein] → 10-methyl-3-oxo-dodecanoyl-ACP + acyl carrier protein + Carbon dioxide in the cytoplasm. 8-methyl-decanoyl-ACPmalonyl-[acyl-carrier-protein] C-acyltransferase (decarboxylating) (EC 2.3.1.41), encoded by T537_RS0108730 and T537_RS0108750.
- 10-methyl-3-oxo-dodecanoyl-ACP + proton + Nicotinamide adenine dinucleotide phosphate - reduced ⇌ 10-methyl-3-hydroxy-dodecanoyl-ACP + Nicotinamide adenine dinucleotide phosphate in the cytoplasm. 10-methyl-3-oxo-dodecanoyl-ACPNADP+ oxidoreductase (EC 1.1.1.100), encoded by T537_RS0108745 or T537_RS0102765 or T537_RS0102805 or T537_RS0110535 or T537_RS0110940.
- 10-methyl-3-hydroxy-dodecanoyl-ACP → 10-methyl-trans-dodec-2-enoyl-ACP + Water in the cytoplasm. 10-methyl-3-hydroxy-dodecanoyl-ACP hydro-lyase (EC 4.2.1.59), no gene assigned.
- 10-methyl-trans-dodec-2-enoyl-ACP + proton + Nicotinamide adenine dinucleotide phosphate - reduced → 10-methyl-dodecanoyl-ACP + Nicotinamide adenine dinucleotide phosphate in the cytoplasm. 10mtddec2eACP[c][e]:nad[c]P+ oxidoreductase (A-specific) (EC 1.3.1.10), no gene assigned.
- 10-methyl-dodecanoyl-ACP + proton + Malonyl-[acyl-carrier protein] → 12-methyl-3-oxo-tetra-decanoyl-ACP + acyl carrier protein + Carbon dioxide in the cytoplasm. 10-methyl-dodecanoyl-ACPmalonyl-[acyl-carrier-protein] C-acyltransferase (decarboxylating) (EC 2.3.1.41), encoded by T537_RS0108730 and T537_RS0108750.
- 12-methyl-3-oxo-tetra-decanoyl-ACP + proton + Nicotinamide adenine dinucleotide phosphate - reduced ⇌ 12-methyl-3-hydroxy-tetra-decanoyl-ACP + Nicotinamide adenine dinucleotide phosphate in the cytoplasm. 12-methyl-3-oxo-tetra-decanoyl-ACPNADP+ oxidoreductase (EC 1.1.1.100), encoded by T537_RS0108745 or T537_RS0102765 or T537_RS0102805 or T537_RS0110940 or T537_RS0110535.
- 12-methyl-3-hydroxy-tetra-decanoyl-ACP → 12-methyl-trans-tetra-dec-2-enoyl-ACP + Water in the cytoplasm. 12-methyl-3-hydroxy-tetra-decanoyl-ACP hydro-lyase (EC 4.2.1.59), no gene assigned.
- 12-methyl-trans-tetra-dec-2-enoyl-ACP + proton + Nicotinamide adenine dinucleotide - reduced → 12-methyl-tetra-decanoyl-ACP + Nicotinamide adenine dinucleotide in the cytoplasm. 12-methyl-trans-tetra-dec-2-enoyl-ACPNAD+ oxidoreductase (A-specific) (EC 1.3.1.9), no gene assigned.
- 12-methyl-tetra-decanoyl-ACP + proton + Malonyl-[acyl-carrier protein] → 14-methyl-3-oxo-hexa-decanoyl-ACP + acyl carrier protein + Carbon dioxide in the cytoplasm. 12-methyl-tetra-decanoyl-ACPmalonyl-[acyl-carrier-protein] C-acyltransferase (decarboxylating) (EC 2.3.1.41), encoded by T537_RS0108730 and T537_RS0108750.
- 14-methyl-3-oxo-hexa-decanoyl-ACP + proton + Nicotinamide adenine dinucleotide phosphate - reduced ⇌ 14-methyl-3-hydroxy-hexa-decanoyl-ACP + Nicotinamide adenine dinucleotide phosphate in the cytoplasm. 14-methyl-3-oxo-hexa-decanoyl-ACPNADP+ oxidoreductase (EC 1.1.1.100), encoded by T537_RS0108745 or T537_RS0102765 or T537_RS0110940 or T537_RS0102805 or T537_RS0110535.
- 14-methyl-3-hydroxy-hexa-decanoyl-ACP → 14-methyl-trans-hexa-dec-2-enoyl-ACP + Water in the cytoplasm. 14-methyl-3-hydroxy-hexa-decanoyl-ACP hydro-lyase (EC 4.2.1.59), no gene assigned.
- 14-methyl-trans-hexa-dec-2-enoyl-ACP + proton + Nicotinamide adenine dinucleotide phosphate - reduced → 14-methyl-hexa-decanoyl-ACP + Nicotinamide adenine dinucleotide phosphate in the cytoplasm. 14mtpalm2eACP[c][e]:nad[c]P+ oxidoreductase (A-specific) (EC 1.3.1.10), no gene assigned.
- 4-methyl-pentanoyl-ACP + proton + Malonyl-[acyl-carrier protein] → 6-methyl-3-oxo-heptanoyl-ACP + acyl carrier protein + Carbon dioxide in the cytoplasm. 4-methyl-pentanoyl-ACPmalonyl-[acyl-carrier-protein] C-acyltransferase (decarboxylating) (EC 2.3.1.41), encoded by T537_RS0108750 and T537_RS0108730.
- 6-methyl-3-oxo-heptanoyl-ACP + proton + Nicotinamide adenine dinucleotide phosphate - reduced ⇌ 6-methyl-3-hydroxy-heptanoyl-ACP + Nicotinamide adenine dinucleotide phosphate in the cytoplasm. 6-methyl-3-oxo-heptanoyl-ACPNADP+ oxidoreductase (EC 1.1.1.100), encoded by T537_RS0108745 or T537_RS0102765 or T537_RS0102805 or T537_RS0110940 or T537_RS0110535.
- Butyryl-ACP (n-C4:0ACP) + proton + Malonyl-[acyl-carrier protein] → 3-Oxohexanoyl-[acyl-carrier protein] + acyl carrier protein + Carbon dioxide in the cytoplasm. 3-oxoacyl-[acyl-carrier-protein] synthase (n-C6:0) (EC 2.3.1.41), encoded by T537_RS0108750 and T537_RS0108730.
- 3-Oxohexanoyl-[acyl-carrier protein] + proton + Nicotinamide adenine dinucleotide phosphate - reduced ⇌ (R)-3-Hydroxyhexanoyl-[acyl-carrier protein] + Nicotinamide adenine dinucleotide phosphate in the cytoplasm. 3-oxoacyl-[acyl-carrier-protein] reductase (n-C6:0) (EC 1.1.1.100), encoded by T537_RS0102765 or T537_RS0108745 or T537_RS0110940 or T537_RS0102805 or T537_RS0110535.
- 6-methyl-heptanoyl-ACP + proton + Malonyl-[acyl-carrier protein] → 8-methyl-3-oxo-nonanoyl-ACP + acyl carrier protein + Carbon dioxide in the cytoplasm. 6-methyl-heptanoyl-ACPmalonyl-[acyl-carrier-protein] C-acyltransferase (decarboxylating) (EC 2.3.1.41), encoded by T537_RS0108750 and T537_RS0108730.
- 8-methyl-3-oxo-nonanoyl-ACP + proton + Nicotinamide adenine dinucleotide phosphate - reduced ⇌ 8-methyl-3-hydroxy-nonanoyl-ACP + Nicotinamide adenine dinucleotide phosphate in the cytoplasm. 8-methyl-3-oxo-nonanoyl-ACPNADP+ oxidoreductase (EC 1.1.1.100), encoded by T537_RS0110940 or T537_RS0102805 or T537_RS0110535 or T537_RS0108745 or T537_RS0102765.
- proton + Hexanoyl-ACP (n-C6:0ACP) + Malonyl-[acyl-carrier protein] → 3-Oxooctanoyl-[acyl-carrier protein] + acyl carrier protein + Carbon dioxide in the cytoplasm. 3-oxoacyl-[acyl-carrier-protein] synthase (n-C8:0) (EC 2.3.1.41), encoded by T537_RS0108730 and T537_RS0108750.
- 3-Oxooctanoyl-[acyl-carrier protein] + proton + Nicotinamide adenine dinucleotide phosphate - reduced ⇌ (R)-3-Hydroxyoctanoyl-[acyl-carrier protein] + Nicotinamide adenine dinucleotide phosphate in the cytoplasm. 3-oxoacyl-[acyl-carrier-protein] reductase (n-C8:0) (EC 1.1.1.100), encoded by T537_RS0108745 or T537_RS0102765 or T537_RS0102805 or T537_RS0110535 or T537_RS0110940.
- 8-methyl-nonanoyl-ACP + proton + Malonyl-[acyl-carrier protein] → 10-methyl-3-oxo-undecanoyl-ACP + acyl carrier protein + Carbon dioxide in the cytoplasm. 8-methyl-nonanoyl-ACPmalonyl-[acyl-carrier-protein] C-acyltransferase (decarboxylating) (EC 2.3.1.41), encoded by T537_RS0108730 and T537_RS0108750.
- 10-methyl-3-oxo-undecanoyl-ACP + proton + Nicotinamide adenine dinucleotide phosphate - reduced ⇌ 10-methyl-3-hydroxy-undecanoyl-ACP + Nicotinamide adenine dinucleotide phosphate in the cytoplasm. 10-methyl-3-oxo-undecanoyl-ACPNADP+ oxidoreductase (EC 1.1.1.100), encoded by T537_RS0108745 or T537_RS0102765 or T537_RS0110535 or T537_RS0102805 or T537_RS0110940.
- ATP + Coenzyme A + tetradecanoate (n-C14:0) → AMP + Diphosphate + Tetradecanoyl-CoA (n-C14:0CoA) in the cytoplasm. Fatty-Acid- Coenzyme A Ligase (Tetradecanoate) (EC 6.2.1.3), encoded by T537_RS0110925 or T537_RS0103190 or T537_RS0105000.
- ATP + Coenzyme A + Hexadecanoate (n-C16:0) → AMP + Palmitoyl-CoA (n-C16:0CoA) + Diphosphate in the cytoplasm. C160 Fatty Acid Activation (EC 6.2.1.3), encoded by T537_RS0110925 or T537_RS0105000 or T537_RS0103190.
- ATP + Coenzyme A + Hexadecenoate (n-C16:1) ⇌ AMP + Hexadecenoyl-CoA (n-C16:1CoA) + Diphosphate in the cytoplasm. Fatty-Acid- Coenzyme A Ligase (Hexadecenoate), encoded by T537_RS0103190 or T537_RS0105000 or T537_RS0110925.
- ATP + Coenzyme A + octadecanoate (n-C18:0) → AMP + Diphosphate + Stearoyl-CoA (n-C18:0CoA) in the cytoplasm. C180 Fatty Acid Activation (EC 6.2.1.3), encoded by T537_RS0103190 or T537_RS0105000 or T537_RS0110925.
- ATP + Coenzyme A + octadecenoate (n-C18:1) → AMP + Octadecenoyl-CoA (n-C18:1CoA) + Diphosphate in the cytoplasm. C181 Fatty Acid Activation (EC 6.2.1.3), encoded by T537_RS0110925 or T537_RS0103190 or T537_RS0105000.
- ATP + Coenzyme A + Fatty acid (Anteiso-C15:0) ⇌ fa4coa,Anteiso-C15:0 CoA Anteisopentadecanoyl-CoA + AMP + Diphosphate in the cytoplasm. fatty-acid--CoA ligase (ANTEISO15) (EC 6.2.1.3), encoded by T537_RS0103190 or T537_RS0105000 or T537_RS0110925.
- ATP + Coenzyme A + Fatty acid (Anteiso-C17:0) ⇌ fa12coa,Anteiso-C17:0 CoA Anteisoheptadecanoyl-CoA + AMP + Diphosphate in the cytoplasm. fatty-acid--CoA ligase (ANTEISO17) (EC 6.2.1.3), encoded by T537_RS0110925 or T537_RS0105000 or T537_RS0103190.
- ATP + Coenzyme A + Fatty acid (Iso-C14:0) ⇌ AMP + fa1coa,Iso-C14:0 CoA Isotetradecanoyl-CoA + Diphosphate in the cytoplasm. fatty-acid--CoA ligase (ISO14) (EC 6.2.1.3), encoded by T537_RS0110925 or T537_RS0103190 or T537_RS0105000.
- ATP + Coenzyme A + Fatty acid (Iso-C15:0) ⇌ AMP + fa3coa,Iso-C15:0 CoA Isopentadecanoyl-CoA + Diphosphate in the cytoplasm. fatty-acid--CoA ligase (ISO15) (EC 6.2.1.3), encoded by T537_RS0110925 or T537_RS0103190 or T537_RS0105000.
- ATP + Coenzyme A + Fatty acid (iso-C16:0) ⇌ AMP + fa6coa,Iso-C16:0 CoA Isohexadecanoyl-CoA + Diphosphate in the cytoplasm. fatty-acid--CoA ligase (ISO16) (EC 6.2.1.3), encoded by T537_RS0110925 or T537_RS0105000 or T537_RS0103190.
- ATP + Coenzyme A + Fatty acid (Iso-C17:0) ⇌ AMP + fa11coa, Iso-C17:0 CoA Isoheptadecanoyl-CoA + Diphosphate in the cytoplasm. fatty-acid--CoA ligase (ISO17) (EC 6.2.1.3), encoded by T537_RS0110925 or T537_RS0105000 or T537_RS0103190.
- Acetyl-ACP + proton + Malonyl-[acyl-carrier protein] → acyl carrier protein + Acetoacetyl-ACP + Carbon dioxide in the cytoplasm. beta-ketoacyl-ACP synthase (EC 2.3.1.41), encoded by T537_RS0108730 and T537_RS0108750.
- Acetoacetyl-ACP + proton + Nicotinamide adenine dinucleotide phosphate - reduced ⇌ (3R)-3-Hydroxyacyl-[acyl-carrier protein] + Nicotinamide adenine dinucleotide phosphate in the cytoplasm. 3-oxoacyl-[acyl-carrier-protein] reductase (n-C4:0) (EC 1.1.1.100), encoded by T537_RS0108745 or T537_RS0102765 or T537_RS0102805 or T537_RS0110535 or T537_RS0110940.

Subsystem: Fatty acid synthesis